A KEGG organism pathway
Organism: Brevibacillus choshinensis (Prokaryotes > Bacteria > Bacilli > Brevibacillus)
Projected from a reference pathway through KEGG orthologs, so not all of it need apply to this organism.
Only part of this genome's gene assignments is listed here. (part 9 of 9)

Further reactions:
  Imidazole-4-acetaldehyde <=> Imidazole-4-acetate. Imidazole-4-acetaldehyde + NAD+ + H2O <=> Imidazole-4-acetate + NADH + H+ (R04065, EC 1.2.1.3). Catalysed by aldehyde dehydrogenase (NAD+): JNE38_07805.
  N-Methylhistamine <=> Methylimidazole acetaldehyde. N-Methylhistamine + H2O + Oxygen <=> Methylimidazole acetaldehyde + Ammonia + Hydrogen peroxide (R04674, EC 1.4.3.4). Catalysed by monoamine oxidase: JNE38_14535, JNE38_23595.
  D-Mannitol 1-phosphate <=> D-Fructose 6-phosphate. D-Mannitol 1-phosphate + NAD+ <=> D-Fructose 6-phosphate + NADH + H+ (R00758, EC 1.1.1.17). Catalysed by mannitol-1-phosphate 5-dehydrogenase: JNE38_29570.
  (S)-Lactaldehyde <=> Methylglyoxal. (S)-Lactaldehyde + NADP+ <=> Methylglyoxal + NADPH + H+ (R02260, EC 1.1.1.283). Catalysed by methylglyoxal/glyoxal reductase: JNE38_08180, JNE38_21935.
  (S)-Lactaldehyde <=> Methylglyoxal. (S)-Lactaldehyde + NAD+ <=> Methylglyoxal + NADH + H+ (R10715, EC 1.1.1.6). Catalysed by glycerol dehydrogenase: JNE38_04535.
  Nicotinamide-beta-riboside <=> Nicotinamide. Nicotinamide-beta-riboside + Orthophosphate <=> Nicotinamide + alpha-D-Ribose 1-phosphate (R02294, EC 2.4.2.1). Catalysed by purine-nucleoside phosphorylase: JNE38_12335; purine-nucleoside phosphorylase: deoD.
  Nicotinamide-beta-riboside <=> Nicotinamide D-ribonucleotide. Nicotinamide D-ribonucleotide + H2O <=> Nicotinamide-beta-riboside + Orthophosphate (R02323, EC 3.1.3.5). Catalysed by 5'-nucleotidase: JNE38_26005; 5'/3'-nucleotidase: surE; 2',3'-cyclic-nucleotide 2'-phosphodiesterase / 3'-nucleotidase / 5'-nucleotidase: JNE38_15025; 5'-nucleotidase / UDP-sugar diphosphatase: JNE38_09745.
  Nicotinamide D-ribonucleotide <=> NAD+. ATP + Nicotinamide D-ribonucleotide <=> Diphosphate + NAD+ (R00137, EC 2.7.7.1, 2.7.7.18). Catalysed by nicotinate-nucleotide adenylyltransferase: nadD, JNE38_10550; HTH-type transcriptional regulator, transcriptional repressor of NAD biosynthesis genes: nadR.
  Nicotinamide-beta-riboside <=> Nicotinamide D-ribonucleotide. ATP + Nicotinamide-beta-riboside <=> ADP + Nicotinamide D-ribonucleotide (R02324, EC 2.7.1.22). Catalysed by HTH-type transcriptional regulator, transcriptional repressor of NAD biosynthesis genes: nadR.
  Propane-1,2-diol <=> Propanal. Propane-1,2-diol <=> Propanal + H2O (R02376, EC 4.2.1.28). Catalysed by propanediol dehydratase large subunit: JNE38_08855; propanediol dehydratase medium subunit: JNE38_08860; propanediol dehydratase small subunit: JNE38_08865.
  L-Rhamnose <=> L-Rhamnulose (R02437, EC 5.3.1.14). Catalysed by L-rhamnose isomerase: rhaA (JNE38_27535).
  Deoxycytidine <=> Deoxyuridine. Deoxycytidine + H2O <=> Deoxyuridine + Ammonia (R02485, EC 3.5.4.5). Catalysed by cytidine deaminase: JNE38_10850, JNE38_22565.
  Deoxyuridine <=> dUMP. ATP + Deoxyuridine <=> ADP + dUMP (R02099, EC 2.7.1.21). Catalysed by thymidine kinase: JNE38_28915.
  Deoxyuridine <=> dUMP. dUMP + H2O <=> Deoxyuridine + Orthophosphate (R02102, EC 3.1.3.5). Catalysed by 5'-nucleotidase: JNE38_26005; 5'/3'-nucleotidase: surE; 2',3'-cyclic-nucleotide 2'-phosphodiesterase / 3'-nucleotidase / 5'-nucleotidase: JNE38_15025; 5'-nucleotidase / UDP-sugar diphosphatase: JNE38_09745.
  Deoxyuridine <=> Uracil. Deoxyuridine + Orthophosphate <=> Uracil + 2-Deoxy-D-ribose 1-phosphate (R02484, EC 2.4.2.2, 2.4.2.3, 2.4.2.1). Catalysed by pyrimidine-nucleoside phosphorylase: JNE38_12340; uridine phosphorylase: JNE38_29305; purine-nucleoside phosphorylase: JNE38_12335; purine-nucleoside phosphorylase: deoD.
  (R)-S-Lactoylglutathione <=> Methylglyoxal. (R)-S-Lactoylglutathione <=> Glutathione + Methylglyoxal (R02530, EC 4.4.1.5). Catalysed by lactoylglutathione lyase: JNE38_03850, JNE38_04585, JNE38_14655, JNE38_15020, JNE38_28265.
  Mannitol <=> D-Mannitol 1-phosphate. Protein N(pi)-phospho-L-histidine + Mannitol <=> Protein histidine + D-Mannitol 1-phosphate (R02704, EC 2.7.1.197). Catalysed by mannitol PTS system EIIA component: JNE38_29575; mannitol PTS system EIICBA or EIICB component: JNE38_29585.
  beta-D-Fructose 6-phosphate <=> alpha-D-Glucose 6-phosphate. alpha-D-Glucose 6-phosphate <=> beta-D-Fructose 6-phosphate (R02740, EC 5.3.1.9). Catalysed by glucose-6-phosphate isomerase: JNE38_04305; glucose/mannose-6-phosphate isomerase: JNE38_23990.
  2-Deoxy-D-ribose 1-phosphate <=> 2-Deoxy-D-ribose 5-phosphate (R02749, EC 5.4.2.7). Catalysed by phosphopentomutase: deoB.
  2-Deoxy-D-ribose 5-phosphate <=> D-Glyceraldehyde 3-phosphate. 2-Deoxy-D-ribose 5-phosphate <=> D-Glyceraldehyde 3-phosphate + Acetaldehyde (R01066, EC 4.1.2.4). Catalysed by deoxyribose-phosphate aldolase: deoC (JNE38_10740).
  2-Deoxy-D-ribose 5-phosphate <=> Deoxyribose. 2-Deoxy-D-ribose 5-phosphate + ADP <=> Deoxyribose + ATP (R02750, EC 2.7.1.15). Catalysed by ribokinase: rbsK.
  3-Oxoacyl-[acyl-carrier protein] <=> (3R)-3-Hydroxyacyl-[acyl-carrier protein]. (3R)-3-Hydroxyacyl-[acyl-carrier protein] + NADP+ <=> 3-Oxoacyl-[acyl-carrier protein] + NADPH + H+ (R02767, EC 1.1.1.100). Catalysed by 3-oxoacyl-[acyl-carrier protein] reductase: JNE38_04115, JNE38_06315, JNE38_07735, fabG, JNE38_10315, JNE38_10350, JNE38_13070, JNE38_13490, JNE38_16175, JNE38_16210, JNE38_17550, JNE38_20020, JNE38_29640, JNE38_30200.
  (3R)-3-Hydroxyacyl-[acyl-carrier protein] <=> trans-2,3-Dehydroacyl-[acyl-carrier protein]. (3R)-3-Hydroxyacyl-[acyl-carrier protein] <=> trans-2,3-Dehydroacyl-[acyl-carrier protein] + H2O (R10208, EC 4.2.1.59). Catalysed by 3-hydroxyacyl-[acyl-carrier-protein] dehydratase: fabZ.
  UDP-N-acetylmuramoyl-L-alanine <=> UDP-N-acetylmuramoyl-L-alanyl-D-glutamate. ATP + UDP-N-acetylmuramoyl-L-alanine + D-Glutamate <=> ADP + Orthophosphate + UDP-N-acetylmuramoyl-L-alanyl-D-glutamate (R02783, EC 6.3.2.9). Catalysed by UDP-N-acetylmuramoylalanine--D-glutamate ligase: JNE38_19475.
  UDP-N-acetylmuramoyl-L-alanyl-gamma-D-glutamyl-L-lysine <=> UDPMurNAc(oyl-L-Ala-D-gamma-Glu-L-Lys-D-Ala-D-Ala). ATP + UDP-N-acetylmuramoyl-L-alanyl-gamma-D-glutamyl-L-lysine + D-Alanyl-D-alanine <=> ADP + Orthophosphate + UDPMurNAc(oyl-L-Ala-D-gamma-Glu-L-Lys-D-Ala-D-Ala) (R04573, EC 6.3.2.10). Catalysed by UDP-N-acetylmuramoyl-tripeptide--D-alanyl-D-alanine ligase: JNE38_10375, JNE38_10785.
  UDPMurNAc(oyl-L-Ala-D-gamma-Glu-L-Lys-D-Ala-D-Ala) <=> MurAc(oyl-L-Ala-D-gamma-Glu-L-Lys-D-Ala-D-Ala)-diphospho-undecaprenol. UDPMurNAc(oyl-L-Ala-D-gamma-Glu-L-Lys-D-Ala-D-Ala) + di-trans,poly-cis-Undecaprenyl phosphate <=> UMP + MurAc(oyl-L-Ala-D-gamma-Glu-L-Lys-D-Ala-D-Ala)-diphospho-undecaprenol (R05629, EC 2.7.8.13). Catalysed by phospho-N-acetylmuramoyl-pentapeptide-transferase: JNE38_19480.
  MurAc(oyl-L-Ala-D-gamma-Glu-L-Lys-D-Ala-D-Ala)-diphospho-undecaprenol <=> Undecaprenyl-diphospho-N-acetylmuramoyl-(N-acetylglucosamine)-L-alanyl-gamma-D-glutamyl-L-lysyl-D-alanyl-D-alanine. MurAc(oyl-L-Ala-D-gamma-Glu-L-Lys-D-Ala-D-Ala)-diphospho-undecaprenol + UDP-N-acetyl-alpha-D-glucosamine <=> Undecaprenyl-diphospho-N-acetylmuramoyl-(N-acetylglucosamine)-L-alanyl-gamma-D-glutamyl-L-lysyl-D-alanyl-D-alanine + UDP (R05662, EC 2.4.1.227). Catalysed by UDP-N-acetylglucosamine--N-acetylmuramyl-(pentapeptide) pyrophosphoryl-undecaprenol N-acetylglucosamine transferase: JNE38_11940, murG.
  XTP <=> Xanthosine 5'-phosphate. XTP + H2O <=> Xanthosine 5'-phosphate + Diphosphate (R02720, EC 3.6.1.66). Catalysed by XTP/dITP diphosphohydrolase: JNE38_09650.
  5-Hydroxyindoleacetaldehyde <=> Serotonin. Serotonin + H2O + Oxygen <=> 5-Hydroxyindoleacetaldehyde + Ammonia + Hydrogen peroxide (R02908, EC 1.4.3.4). Catalysed by monoamine oxidase: JNE38_14535, JNE38_23595.
  Pantetheine <=> Pantetheine 4'-phosphate. ATP + Pantetheine <=> ADP + Pantetheine 4'-phosphate (R02971, EC 2.7.1.33). Catalysed by type I pantothenate kinase: JNE38_06780; type III pantothenate kinase: JNE38_00895.
  UDP-N-acetylmuramoyl-L-alanine <=> UDP-N-acetylmuramate. ATP + UDP-N-acetylmuramate + L-Alanine <=> ADP + Orthophosphate + UDP-N-acetylmuramoyl-L-alanine (R03193, EC 6.3.2.8). Catalysed by UDP-N-acetylmuramate--alanine ligase: JNE38_09825.
  O-Acetyl-L-homoserine <=> L-Cystathionine. O-Acetyl-L-homoserine + L-Cysteine <=> L-Cystathionine + Acetate (R03217, EC 2.5.1.48). Catalysed by cystathionine gamma-synthase: JNE38_19675.
  4-Trimethylammoniobutanal <=> 4-Trimethylammoniobutanoate. 4-Trimethylammoniobutanal + NAD+ + H2O <=> 4-Trimethylammoniobutanoate + NADH + H+ (R03283, EC 1.2.1.3). Catalysed by aldehyde dehydrogenase (NAD+): JNE38_07805.
  2-Carboxy-2,5-dihydro-5-oxofuran-2-acetate <=> 2-Oxo-2,3-dihydrofuran-5-acetate. 2-Carboxy-2,5-dihydro-5-oxofuran-2-acetate <=> 2-Oxo-2,3-dihydrofuran-5-acetate + CO2 (R03470, EC 4.1.1.44). Catalysed by 4-carboxymuconolactone decarboxylase: JNE38_01775, JNE38_03785.
  2',3'-Cyclic AMP <=> 3'-AMP. 2',3'-Cyclic AMP + H2O <=> 3'-AMP (R03537, EC 3.1.4.16). Catalysed by 2',3'-cyclic-nucleotide 2'-phosphodiesterase / 3'-nucleotidase: JNE38_09995, JNE38_29760; 2',3'-cyclic-nucleotide 2'-phosphodiesterase / 3'-nucleotidase / 5'-nucleotidase: JNE38_15025; 2',3'-cyclic-nucleotide 2'-phosphodiesterase: JNE38_17495.
  3'-AMP <=> Adenosine. 3'-AMP + H2O <=> Adenosine + Orthophosphate (R01562, EC 3.1.3.6). Catalysed by 2',3'-cyclic-nucleotide 2'-phosphodiesterase / 3'-nucleotidase: JNE38_09995, JNE38_29760; 5'/3'-nucleotidase: surE; 2',3'-cyclic-nucleotide 2'-phosphodiesterase / 3'-nucleotidase / 5'-nucleotidase: JNE38_15025.
  2',3'-Cyclic UMP <=> 3'-UMP. 2',3'-Cyclic UMP + H2O <=> 3'-UMP (R03538, EC 3.1.4.16). Catalysed by 2',3'-cyclic-nucleotide 2'-phosphodiesterase / 3'-nucleotidase: JNE38_09995, JNE38_29760; 2',3'-cyclic-nucleotide 2'-phosphodiesterase / 3'-nucleotidase / 5'-nucleotidase: JNE38_15025; 2',3'-cyclic-nucleotide 2'-phosphodiesterase: JNE38_17495.
  3'-UMP <=> Uridine. 3'-UMP + H2O <=> Uridine + Orthophosphate (R01877, EC 3.1.3.6). Catalysed by 2',3'-cyclic-nucleotide 2'-phosphodiesterase / 3'-nucleotidase: JNE38_09995, JNE38_29760; 5'/3'-nucleotidase: surE; 2',3'-cyclic-nucleotide 2'-phosphodiesterase / 3'-nucleotidase / 5'-nucleotidase: JNE38_15025.
  Carbamate <=> Carbamoyl phosphate. ATP + Carbamate <=> ADP + Carbamoyl phosphate (R01395, EC 2.7.2.2, 6.3.5.5). Catalysed by carbamate kinase: arcC; carbamoyl-phosphate synthase large subunit: carB; carbamoyl-phosphate synthase small subunit: carA, JNE38_28235.
  D-Allose 6-phosphate <=> D-Allulose 6-phosphate (R09030, EC 5.3.1.6). Catalysed by ribose 5-phosphate isomerase B: JNE38_23280, rpiB.
  L-Selenocysteine <=> L-Alanine + Hydrogen selenide. L-Selenocysteine + Reduced acceptor <=> Hydrogen selenide + L-Alanine + Acceptor (R03599, EC 4.4.1.16). Catalysed by cysteine desulfurase / selenocysteine lyase: JNE38_26390.
  Hydrogen selenide <=> Selenophosphoric acid. ATP + Hydrogen selenide + H2O <=> AMP + Selenophosphoric acid + Orthophosphate (R03595, EC 2.7.9.3). Catalysed by selenide, water dikinase: selD (JNE38_29160).
  Glutaminyl-tRNA <=> L-Glutamine. ATP + L-Glutamine + tRNA(Gln) <=> AMP + Diphosphate + Glutaminyl-tRNA (R03652, EC 6.1.1.18). Catalysed by glutaminyl-tRNA synthetase: JNE38_29250.
  Aminoacetone <=> Methylglyoxal. Aminoacetone + H2O + Oxygen <=> Methylglyoxal + Ammonia + Hydrogen peroxide (R02529, EC 1.4.3.21, 1.4.3.4). Catalysed by monoamine oxidase: JNE38_14535, JNE38_23595; primary-amine oxidase: tynA.
  Phylloquinone <=> Phylloquinol. Phylloquinone + NADH + H+ <=> Phylloquinol + NAD+ (R03816, EC 1.6.5.2). Catalysed by NAD(P)H dehydrogenase (quinone): JNE38_11115, JNE38_30185; NAD(P)H dehydrogenase (quinone): wrbA.
  Glutaminyl-tRNA <=> L-Glutamyl-tRNA(Gln). Glutaminyl-tRNA + L-Glutamate + Orthophosphate + ADP <=> L-Glutamyl-tRNA(Gln) + L-Glutamine + ATP + H2O (R03905, EC 6.3.5.7). Catalysed by aspartyl-tRNA(Asn)/glutamyl-tRNA(Gln) amidotransferase subunit A: gatA (JNE38_03640); aspartyl-tRNA(Asn)/glutamyl-tRNA(Gln) amidotransferase subunit B: gatB (JNE38_03645); aspartyl-tRNA(Asn)/glutamyl-tRNA(Gln) amidotransferase subunit C: gatC (JNE38_03635).
  L-Glutamyl-tRNA(Gln) <=> L-Glutamate. ATP + L-Glutamate + tRNA(Gln) <=> AMP + Diphosphate + L-Glutamyl-tRNA(Gln) (R03651, EC 6.1.1.24). Catalysed by nondiscriminating glutamyl-tRNA synthetase: JNE38_01300.
  2',3'-Cyclic CMP <=> 3'-CMP. 2',3'-Cyclic CMP + H2O <=> 3'-CMP (R03929, EC 3.1.4.16). Catalysed by 2',3'-cyclic-nucleotide 2'-phosphodiesterase / 3'-nucleotidase: JNE38_09995, JNE38_29760; 2',3'-cyclic-nucleotide 2'-phosphodiesterase / 3'-nucleotidase / 5'-nucleotidase: JNE38_15025; 2',3'-cyclic-nucleotide 2'-phosphodiesterase: JNE38_17495.
  3'-CMP <=> Cytidine. 3'-CMP + H2O <=> Cytidine + Orthophosphate (R02370, EC 3.1.3.6). Catalysed by 2',3'-cyclic-nucleotide 2'-phosphodiesterase / 3'-nucleotidase: JNE38_09995, JNE38_29760; 5'/3'-nucleotidase: surE; 2',3'-cyclic-nucleotide 2'-phosphodiesterase / 3'-nucleotidase / 5'-nucleotidase: JNE38_15025.
  3-Hydroxyisovaleryl-CoA <=> 3-Methylcrotonyl-CoA. 3-Hydroxyisovaleryl-CoA <=> 3-Methylcrotonyl-CoA + H2O (R04137, EC 4.2.1.17). Catalysed by enoyl-CoA hydratase: JNE38_27100.
  2-Aminoethylphosphonate <=> Phosphonoacetaldehyde. 2-Aminoethylphosphonate + Pyruvate <=> Phosphonoacetaldehyde + L-Alanine (R04152, EC 2.6.1.37). Catalysed by 2-aminoethylphosphonate-pyruvate transaminase: phnW (JNE38_23190), phnW (JNE38_24260).
  (2S,3S)-3-Hydroxy-2-methylbutanoyl-CoA <=> 2-Methylbut-2-enoyl-CoA. (2S,3S)-3-Hydroxy-2-methylbutanoyl-CoA <=> 2-Methylbut-2-enoyl-CoA + H2O (R04204, EC 4.2.1.17). Catalysed by enoyl-CoA hydratase: JNE38_27100.
  2-Methylbut-2-enoyl-CoA <=> (S)-2-Methylbutanoyl-CoA. (S)-2-Methylbutanoyl-CoA + Acceptor <=> 2-Methylbut-2-enoyl-CoA + Reduced acceptor (R03172, EC 1.3.8.1, 1.3.8.7). Catalysed by butyryl-CoA dehydrogenase: JNE38_28990; acyl-CoA dehydrogenase: JNE38_06320, JNE38_13485, JNE38_14220.
  5-Hydroxyindoleacetaldehyde <=> 5-Hydroxyindoleacetate. 5-Hydroxyindoleacetaldehyde + NAD+ + H2O <=> 5-Hydroxyindoleacetate + H+ + NADH (R04903, EC 1.2.1.3). Catalysed by aldehyde dehydrogenase (NAD+): JNE38_07805.
  5-Hydroxykynurenamine <=> 4,6-Dihydroxyquinoline. 5-Hydroxykynurenamine + H2O + Oxygen <=> 4,6-Dihydroxyquinoline + Ammonia + Hydrogen peroxide + H2O (R04908, EC 1.4.3.4). Catalysed by monoamine oxidase: JNE38_14535, JNE38_23595.
  L-Selenocysteine <=> L-Selenocystathionine. O-Phosphorylhomoserine + L-Selenocysteine <=> L-Selenocystathionine + Orthophosphate (R04944, EC 2.5.1.48). Catalysed by cystathionine gamma-synthase: JNE38_19675.
  L-Selenocystathionine <=> Selenohomocysteine. L-Selenocystathionine + H2O <=> Selenohomocysteine + Ammonia + Pyruvate (R04941, EC 4.4.1.13). Catalysed by cysteine-S-conjugate beta-lyase: JNE38_19670; cysteine-S-conjugate beta-lyase: JNE38_07560, JNE38_11745.
  Selenohomocysteine <=> L-Selenomethionine. Selenohomocysteine + 5-Methyltetrahydropteroyltri-L-glutamate <=> L-Selenomethionine + Tetrahydropteroyltri-L-glutamate (R09365, EC 2.1.1.13). Catalysed by 5-methyltetrahydrofolate--homocysteine methyltransferase: metH; methionine synthase / methylenetetrahydrofolate reductase (NADH): JNE38_11550.
  L-Selenomethionine <=> Methaneselenol. L-Selenomethionine + H2O <=> Methaneselenol + Ammonia + 2-Oxobutanoate (R04770, EC 4.4.1.11). Catalysed by methionine-gamma-lyase: JNE38_07555, megL, JNE38_29220.
  L-Selenomethionine <=> Selenomethionyl-tRNA(Met). ATP + L-Selenomethionine + tRNA(Met) <=> AMP + Diphosphate + Selenomethionyl-tRNA(Met) (R04773, EC 6.1.1.10). Catalysed by methionyl-tRNA synthetase: metG (JNE38_00645).
  L-Selenocysteine <=> L-Selenocystathionine. O-Succinyl-L-homoserine + L-Selenocysteine <=> L-Selenocystathionine + Succinate (R04946, EC 2.5.1.48). Catalysed by cystathionine gamma-synthase: JNE38_19675.
  2',3'-Cyclic GMP <=> Guanosine 3'-phosphate. 2',3'-Cyclic GMP + H2O <=> Guanosine 3'-phosphate (R05135, EC 3.1.4.16). Catalysed by 2',3'-cyclic-nucleotide 2'-phosphodiesterase / 3'-nucleotidase: JNE38_09995, JNE38_29760; 2',3'-cyclic-nucleotide 2'-phosphodiesterase / 3'-nucleotidase / 5'-nucleotidase: JNE38_15025; 2',3'-cyclic-nucleotide 2'-phosphodiesterase: JNE38_17495.
  Guanosine 3'-phosphate <=> Guanosine. Guanosine 3'-phosphate + H2O <=> Guanosine + Orthophosphate (R02148, EC 3.1.3.6). Catalysed by 2',3'-cyclic-nucleotide 2'-phosphodiesterase / 3'-nucleotidase: JNE38_09995, JNE38_29760; 5'/3'-nucleotidase: surE; 2',3'-cyclic-nucleotide 2'-phosphodiesterase / 3'-nucleotidase / 5'-nucleotidase: JNE38_15025.
  trans-3-Chloroacrylic acid <=> trans-3-Chloroallyl aldehyde. trans-3-Chloroallyl aldehyde + H2O <=> trans-3-Chloroacrylic acid + 2 H+ (R05237, EC 1.2.1.3). Catalysed by aldehyde dehydrogenase (NAD+): JNE38_07805.
  trans-3-Chloroallyl aldehyde <=> trans-3-Chloro-2-propene-1-ol. trans-3-Chloro-2-propene-1-ol + NAD+ <=> trans-3-Chloroallyl aldehyde + NADH + H+ (R05233, EC 1.1.1.1). Catalysed by alcohol dehydrogenase: JNE38_14120; alcohol dehydrogenase, propanol-preferring: JNE38_14120, adhP.
  cis-3-Chloroacrylic acid <=> cis-3-Chloroallyl aldehyde. cis-3-Chloroallyl aldehyde + H2O <=> cis-3-Chloroacrylic acid + 2 H+ (R05238, EC 1.2.1.3). Catalysed by aldehyde dehydrogenase (NAD+): JNE38_07805.
  cis-3-Chloroallyl aldehyde <=> cis-3-Chloro-2-propene-1-ol. cis-3-Chloro-2-propene-1-ol + NAD+ <=> cis-3-Chloroallyl aldehyde + NADH + H+ (R05234, EC 1.1.1.1). Catalysed by alcohol dehydrogenase: JNE38_14120; alcohol dehydrogenase, propanol-preferring: JNE38_14120, adhP.
  Chloroacetic acid <=> Chloroacetaldehyde. Chloroacetaldehyde + NAD+ + H2O <=> Chloroacetic acid + NADH + H+ (R05286, EC 1.2.1.3). Catalysed by aldehyde dehydrogenase (NAD+): JNE38_07805.
  Chloroacetic acid <=> Glycolate. Chloroacetic acid + H2O <=> Glycolate + Hydrochloric acid (R05287, EC 3.8.1.2). Catalysed by 2-haloacid dehalogenase: JNE38_14285.
  cis-2-Chloro-4-carboxymethylenebut-2-en-1,4-olide <=> 2-Chloromaleylacetate. cis-2-Chloro-4-carboxymethylenebut-2-en-1,4-olide + H2O <=> 2-Chloromaleylacetate (R05511, EC 3.1.1.45). Catalysed by carboxymethylenebutenolidase: JNE38_24450.
  Cobalt-precorrin 3 <=> Cobalt-precorrin 4. Cobalt-precorrin 3 + S-Adenosyl-L-methionine <=> Cobalt-precorrin 4 + S-Adenosyl-L-homocysteine (R05809, EC 2.1.1.131). Catalysed by precorrin-3B C17-methyltransferase / cobalt-factor III methyltransferase: JNE38_27705.
  D-Sorbitol <=> Sorbitol 6-phosphate. Protein N(pi)-phospho-L-histidine + D-Sorbitol <=> Protein histidine + Sorbitol 6-phosphate (R05820, EC 2.7.1.198). Catalysed by glucitol/sorbitol PTS system EIIA component: JNE38_14625; glucitol/sorbitol PTS system EIIB component: JNE38_14620.
  L-Allothreonine <=> Glycine. L-Allothreonine <=> Glycine + Acetaldehyde (R06171, EC 4.1.2.48). Catalysed by threonine aldolase: JNE38_07050, ltaE.
  (R,R)-Tartaric acid <=> 2-Hydroxy-3-oxosuccinate. (R,R)-Tartaric acid + NAD+ <=> 2-Hydroxy-3-oxosuccinate + NADH + H+ (R06180, EC 1.1.1.93). Catalysed by tartrate dehydrogenase/decarboxylase / D-malate dehydrogenase: JNE38_29650.
  (R)-Lipoate <=> Lipoyl-AMP. ATP + (R)-Lipoate <=> Diphosphate + Lipoyl-AMP (R07770, EC 6.3.1.20). Catalysed by lipoate---protein ligase: JNE38_25130.
  4-Fluoromuconolactone <=> 2-Maleylacetate. 4-Fluoromuconolactone + H2O <=> 2-Maleylacetate + Hydrofluoric acid (R08121, EC 3.1.1.45). Catalysed by carboxymethylenebutenolidase: JNE38_24450.
  1D-chiro-Inositol <=> 1-Keto-D-chiro-inositol. 1D-chiro-Inositol + NAD+ <=> 1-Keto-D-chiro-inositol + NADH + H+ (R09951, EC 1.1.1.369). Catalysed by myo-inositol 2-dehydrogenase / D-chiro-inositol 1-dehydrogenase: JNE38_14345.
  Propane-1,2-diol <=> Hydroxyacetone. Propane-1,2-diol + NAD+ <=> Hydroxyacetone + NADH + H+ (R10717, EC 1.1.1.6). Catalysed by glycerol dehydrogenase: JNE38_04535.
  (S)-2-Aminobutanoate <=> 2-Oxobutanoate. (S)-2-Aminobutanoate + 2-Oxoglutarate <=> 2-Oxobutanoate + L-Glutamate (R10991, EC 2.6.1.42). Catalysed by branched-chain amino acid aminotransferase: JNE38_08665.
  (R)-Lipoate <=> Enzyme N6-(lipoyl)lysine. ATP + (R)-Lipoate + [Lipoyl-carrier protein]-L-lysine <=> Protein N6-(lipoyl)lysine + AMP + Diphosphate (R11143, EC 6.3.1.20). Catalysed by lipoate---protein ligase: JNE38_25130.
  Acyl-[acyl-carrier protein] <=> Acyl phosphate. Acyl-[acyl-carrier protein] + Orthophosphate <=> Acyl phosphate + Acyl-carrier protein (R12240, EC 2.3.1.274). Catalysed by phosphate acyltransferase: plsX (JNE38_18185).
  (R)-Lipoate <=> Lipoylprotein. ATP + (R)-Lipoate + Glycine cleavage system H <=> Lipoylprotein + AMP + Diphosphate (R12433, EC 6.3.1.20). Catalysed by lipoate---protein ligase: JNE38_25130.
  Dihydrolipoate <=> Dihydrolipoyl-AMP. ATP + Dihydrolipoate <=> Dihydrolipoyl-AMP + Diphosphate (R12434). Catalysed by lipoate---protein ligase: JNE38_25130.
  Acyl-[acyl-carrier protein] + Malonyl-[acyl-carrier protein] <=> 3-Oxoacyl-[acyl-carrier protein] + CO2 + Acyl-carrier protein (R02768, EC 2.3.1.179). Catalysed by 3-oxoacyl-[acyl-carrier-protein] synthase II: fabF.

Other genes on the map:
  atpB (JNE38_28755): F-type H+-transporting ATPase subunit a [K02108]
  atpF (JNE38_28745): F-type H+-transporting ATPase subunit b [K02109]
  atpE (JNE38_28750): F-type H+-transporting ATPase subunit c [K02110]
  JNE38_28735: F0F1 ATP synthase subunit alpha [K02111; EC 7.1.2.2, 7.2.2.1]
  atpD (JNE38_28725): F0F1 ATP synthase subunit beta [K02112; EC 7.1.2.2, 7.2.2.1]
  JNE38_28740: F0F1 ATP synthase subunit delta [K02113]
  JNE38_02330: b(o/a)3-type cytochrome-c oxidase subunit 1 [K02274; EC 7.1.1.9]
  ctaD (JNE38_27140): cytochrome c oxidase subunit I [K02274; EC 7.1.1.9]
  JNE38_02325: cytochrome c oxidase subunit II [K02275; EC 7.1.1.9]
  JNE38_25670: cupredoxin domain-containing protein [K02275; EC 7.1.1.9]
  coxB (JNE38_27145): cytochrome c oxidase subunit II [K02275; EC 7.1.1.9]
  JNE38_27135: cytochrome (ubi)quinol oxidase subunit III [K02276; EC 7.1.1.9]
  JNE38_27130: cytochrome C oxidase subunit IV family protein [K02277; EC 7.1.1.9]
  cyoC (JNE38_06440): cytochrome o ubiquinol oxidase subunit III [K02299]
  cyoD (JNE38_06445): cytochrome o ubiquinol oxidase subunit IV [K02300]
  nagB (JNE38_23755): glucosamine-6-phosphate deaminase [K02564; EC 3.5.99.6]
  JNE38_09950: NAD(P)/FAD-dependent oxidoreductase [K03885; EC 1.6.5.9]
  JNE38_15215: FAD-dependent oxidoreductase [K03885; EC 1.6.5.9]
  JNE38_25640: NAD(P)/FAD-dependent oxidoreductase [K03885; EC 1.6.5.9]
  JNE38_25735: NAD(P)/FAD-dependent oxidoreductase [K03885; EC 1.6.5.9]
  JNE38_27370: FAD-dependent oxidoreductase [K03885; EC 1.6.5.9]
  JNE38_12880: ubiquinol-cytochrome c reductase iron-sulfur subunit [K03886; EC 7.1.1.8]
  JNE38_12885: cytochrome b6 [K03887; EC 7.1.1.8]
  JNE38_12890: c-type cytochrome [K03888; EC 7.1.1.8]
  JNE38_13370: transglycosylase domain-containing protein [K04478; EC 2.4.99.28]
  JNE38_08430: penicillin-binding protein [K05515; EC 3.4.16.4]
  JNE38_25280: penicillin-binding protein [K05515; EC 3.4.16.4]
  JNE38_00230: D-alanyl-D-alanine carboxypeptidase [K07258; EC 3.4.16.4]
  JNE38_12380: D-alanyl-D-alanine carboxypeptidase [K07258; EC 3.4.16.4]
  JNE38_12470: D-alanyl-D-alanine carboxypeptidase [K07258; EC 3.4.16.4]
  JNE38_15280: D-alanyl-D-alanine carboxypeptidase [K07258; EC 3.4.16.4]
  JNE38_29775: D-alanyl-D-alanine carboxypeptidase [K07258; EC 3.4.16.4]
  dacB (JNE38_15655): D-alanyl-D-alanine carboxypeptidase/D-alanyl-D-alanine-endopeptidase [K07259; EC 3.4.16.4, 3.4.21.-]
  JNE38_14005: D-alanyl-D-alanine carboxypeptidase family protein [K07260; EC 3.4.17.14]
  JNE38_18530: M15 family metallopeptidase [K07260; EC 3.4.17.14]
  JNE38_22425: PBP1A family penicillin-binding protein [K12555; EC 2.4.99.28, 3.4.16.4]
  JNE38_29050: PBP1A family penicillin-binding protein [K21464; EC 2.4.99.28, 3.4.16.4]
  JNE38_07150: beta-lactamase family protein [K21469; EC 3.4.16.4]
  JNE38_08205: serine hydrolase [K21469; EC 3.4.16.4]
  JNE38_08490: serine hydrolase [K21469; EC 3.4.16.4]

This pathway is Metabolic pathways - Brevibacillus choshinensis.
KEGG pathway bchs01100

Modules complete in this genome:
  Lysine biosynthesis, DAP aminotransferase pathway, aspartate => lysine (M00527)
  Valine/isoleucine biosynthesis, pyruvate => valine / 2-oxobutanoate => isoleucine (M00019)
  Cysteine biosynthesis, serine => cysteine (M00021)
  Shikimate pathway, phosphoenolpyruvate + erythrose-4P => chorismate (M00022)
  C10-C20 isoprenoid biosynthesis, bacteria (M00364)
  Histidine biosynthesis, PRPP => histidine (M00026)
  Ornithine biosynthesis, glutamate => ornithine (M00028)
  Pyrimidine degradation, uracil => beta-alanine, thymine => 3-aminoisobutanoate (M00046)
  De novo purine biosynthesis, PRPP + glutamine => IMP (M00048)
  Adenine ribonucleotide biosynthesis, IMP => ADP,ATP (M00049)
  Guanine ribonucleotide biosynthesis, IMP => GDP,GTP (M00050)
  Pyrimidine ribonucleotide biosynthesis, UMP => UDP/UTP,CDP/CTP (M00052)
  Ectoine biosynthesis, aspartate => ectoine (M00033)
  Deoxyribonucleotide biosynthesis, ADP/GDP/CDP/UDP => dATP/dGTP/dCTP/dUTP (M00053)
  Methionine salvage pathway (M00034)
  beta-Oxidation, acyl-CoA synthesis (M00086)
  Polyamine biosynthesis, arginine => agmatine => putrescine => spermidine (M00133)
  GABA biosynthesis, eukaryotes, putrescine => GABA (M00135)
  C1-unit interconversion, prokaryotes (M00140)
  Histidine degradation, histidine => N-formiminoglutamate => glutamate (M00045)
  Citrate cycle, first carbon oxidation, oxaloacetate => 2-oxoglutarate (M00010)
  Citrate cycle, second carbon oxidation, 2-oxoglutarate => oxaloacetate (M00011)
  Glyoxylate cycle (M00012)
  Glycolysis, core module involving three-carbon compounds (M00002)
  Gluconeogenesis, oxaloacetate => fructose-6P (M00003)
  PRPP biosynthesis, ribose-5P => PRPP (M00005)
  Glycolysis (Embden-Meyerhof pathway), glucose => pyruvate (M00001)
  NAD biosynthesis, aspartate => quinolinate => NAD (M00115)
  Pantothenate biosynthesis, valine/L-aspartate => pantothenate (M00119)
  Pentose phosphate pathway, non-oxidative phase, fructose-6P => ribose-5P (M00007)
  Citrate cycle (TCA cycle, Krebs cycle) (M00009)
  Proline biosynthesis, glutamate => proline (M00015)
  Methionine biosynthesis, aspartate => homoserine => methionine (M00017)
  Threonine biosynthesis, aspartate => homoserine => threonine (M00018)
  Coenzyme A biosynthesis, pantothenate => CoA (M00120)
  Biotin biosynthesis, pimeloyl-ACP/CoA => biotin (M00123)
  C5 isoprenoid biosynthesis, non-mevalonate pathway (M00096)
  Cytochrome bc1 complex respiratory unit (M00151)
  Cytochrome c oxidase, prokaryotes (M00155)
  UDP-Glc biosynthesis, Glc => UDP-Glc (M00549)
  Glycine cleavage system (M00621)
  Isoleucine biosynthesis, threonine => 2-oxobutanoate => isoleucine (M00570)
  Pimeloyl-ACP biosynthesis, BioC-BioH pathway, malonyl-ACP => pimeloyl-ACP (M00572)
  F-type ATPase, prokaryotes and chloroplasts (M00157)
  Leucine biosynthesis, 2-oxoisovalerate => 2-oxoisocaproate (M00432)
  Fatty acid biosynthesis, initiation (M00082)
  Fatty acid biosynthesis, elongation (M00083)
  Pyruvate oxidation, pyruvate => acetyl-CoA (M00307)
  beta-Oxidation (M00087)
  Phosphatidylethanolamine (PE) biosynthesis, PA => PS => PE (M00093)
  Arginine biosynthesis, ornithine => arginine (M00844)
  Lipoic acid biosynthesis, animals and bacteria, octanoyl-ACP => dihydrolipoyl-H => dihydrolipoyl-E2 (M00883)
  Molybdenum cofactor biosynthesis, GTP => molybdenum cofactor (M00880)
  Pyrimidine deoxyribonucleotide biosynthesis, UDP => dTTP (M00938)
  Proline degradation, proline => glutamate (M00970)
  Proline metabolism (M00972)
  Heme biosynthesis, bacteria, glutamyl-tRNA => coproporphyrin III => heme (M00926)
  UDP-GlcNAc biosynthesis, prokaryotes, Fru-6P => UDP-GlcNAc (M00909)
  Pyridoxal phosphate biosynthesis, R5P + glyceraldehyde-3P + glutamine => pyridoxal-P (M00916)
  Thiamine salvage pathway, HMP/HET => TMP (M00899)
  UDP-MurNAc biosynthesis, Fru-6P => UDP-MurNAc (M00995)
  GDP-L-Fuc biosynthesis, GDP-Man => GDP-L-Fuc (M01016)
  PreQ1 biosynthesis, GTP => 7-Aminomethyl-7-deazaguanine (M00988)
  UDP-ManNAcA biosynthesis, UDP-GlcNAc => UDP-ManNAcA (M01014)
  GDP-Man biosynthesis, Fru-6P => GDP-Man (M01000)
  GDP-D-Rha biosynthesis, GDP-Man => GDP-D-Rha (M01018)

Related pathways:
  Glycolysis / Gluconeogenesis; Citrate cycle (TCA cycle); Pentose phosphate pathway; Pentose and glucuronate interconversions; Fructose and mannose metabolism; Galactose metabolism; Ascorbate and aldarate metabolism; Fatty acid biosynthesis; Fatty acid degradation; Ubiquinone and other terpenoid-quinone biosynthesis; Oxidative phosphorylation; Arginine biosynthesis; Purine metabolism; Pyrimidine metabolism; Alanine, aspartate and glutamate metabolism; Glycine, serine and threonine metabolism; Monobactam biosynthesis; Cysteine and methionine metabolism; Valine, leucine and isoleucine degradation; Valine, leucine and isoleucine biosynthesis; Lysine biosynthesis; Lysine degradation; Arginine and proline metabolism; Carbapenem biosynthesis; Histidine metabolism; Tyrosine metabolism; Phenylalanine metabolism; Chlorocyclohexane and chlorobenzene degradation; Benzoate degradation; Fluorobenzoate degradation; Tryptophan metabolism; Phenylalanine, tyrosine and tryptophan biosynthesis; Novobiocin biosynthesis; Phenazine biosynthesis; beta-Alanine metabolism; Taurine and hypotaurine metabolism; Phosphonate and phosphinate metabolism; Selenocompound metabolism; Cyanoamino acid metabolism; D-Amino acid metabolism; Glutathione metabolism; Starch and sucrose metabolism; Amino sugar and nucleotide sugar metabolism; Streptomycin biosynthesis; Polyketide sugar unit biosynthesis; O-Antigen nucleotide sugar biosynthesis; O-Antigen repeat unit biosynthesis; Exopolysaccharide biosynthesis; Peptidoglycan biosynthesis; Teichoic acid biosynthesis; Glycerolipid metabolism; Inositol phosphate metabolism; Glycerophospholipid metabolism; alpha-Linolenic acid metabolism; Pyruvate metabolism; Dioxin degradation; Xylene degradation; Toluene degradation; Chloroalkane and chloroalkene degradation; Naphthalene degradation; Aminobenzoate degradation; Glyoxylate and dicarboxylate metabolism; Nitrotoluene degradation; Propanoate metabolism; Styrene degradation; Butanoate metabolism; C5-Branched dibasic acid metabolism; One carbon pool by folate; Methane metabolism; Carbon fixation by Calvin cycle; Other carbon fixation pathways; Thiamine metabolism; Riboflavin metabolism; Vitamin B6 metabolism; Nicotinate and nicotinamide metabolism; Pantothenate and CoA biosynthesis; Biotin metabolism; Lipoic acid metabolism; Folate biosynthesis; Porphyrin metabolism; Terpenoid backbone biosynthesis; Carotenoid biosynthesis; Pinene, camphor and geraniol degradation; Nitrogen metabolism; Sulfur metabolism; Biosynthesis of various plant secondary metabolites
